Organism: Saccharomyces cerevisiae S288C
Source: YMDB

## Reactions of these enzymes among the pathway's metabolites
1. PA(12:0/16:0) + Hydrogen Ion + Cytidine triphosphate => Pyrophosphate + CDP-DG(12:0/16:0); enzyme: Phosphatidate cytidylyltransferase (CDS1), Phosphatidate cytidylyltransferase, mitochondrial (TAM41)
2. CDP-DG(12:0/16:0) + Glycerol 3-phosphate => PGP(16:0/16:0) + Hydrogen Ion + Cytidine monophosphate; enzyme: CDP-diacylglycerol--glycerol-3-phosphate 3-phosphatidyltransferase (PGS1)
3. PGP(16:0/16:0) + water => phosphate + PG(16:0/16:0); enzyme: Phosphatidylglycerophosphatase GEP4, mitochondrial (GEP4)
4. PG(16:0/16:0) + CDP-DG(18:1(11Z)/26:1(9Z)) => Cytidine monophosphate + Hydrogen Ion + CL(12:0/16:0/18:1(11Z)/26:1(9Z)); enzyme: Cardiolipin synthase (CRD1)
5. CL(12:0/16:0/18:1(11Z)/26:1(9Z)) => 1-MLCL(0:0/16:0/16:0/16:0); enzyme: Cld1p (N1P9W4)
6. 2-MLCL(16:0/16:0/16:0/0:0) => CL(12:0/16:0/18:1(11Z)/26:1(9Z)); enzyme: Taz1p (N1NWI7)

## Proteins
Probable 1-acyl-sn-glycerol-3-phosphate acyltransferase (SLC1, YDL052C, P33333); Glycerol-3-phosphate O-acyltransferase 1 (GPT1, YBL011W, P32784); Glycerol-3-phosphate O-acyltransferase 2 (GPT2, YKR067W, P36148); Lysophospholipid acyltransferase (ALE1, YOR175C, Q08548); CDP-diacylglycerol--glycerol-3-phosphate 3-phosphatidyltransferase (PGS1, YCL004W, P25578); Phosphatidate cytidylyltransferase (CDS1, YBR029C, P38221); Cardiolipin synthase (CRD1, YDL142C, Q07560); Lipase 5 (TGL5, YOR081C, Q12043); Lipase 4 (TGL4, YKR089C, P36165); Phosphatidylglycerophosphatase GEP4, mitochondrial (GEP4, YHR100C, P38812); Taz1p (N1NWI7); Cld1p (N1P9W4); Mitochondrial distribution and morphology protein 35 (MDM35, YKL053C-A, O60200); Mitochondrial distribution and morphology protein 10 (MDM10, YAL010C, P18409); Maintenance of mitochondrial morphology protein 1 (MMM1, YLL006W, P41800); Mitochondrial distribution and morphology protein 34 (MDM34, YGL219C, P53083); Phosphatidate cytidylyltransferase, mitochondrial (TAM41, YGR046W, P53230); Protein UPS1, mitochondrial (UPS1, YLR193C, Q05776); Lysophosphatidic acid:oleoyl-CoA acyltransferase 1 (LOA1, YPR139C, Q06508); Mitochondrial distribution and morphology protein 12 (MDM12, YOL009C, Q92328)

## Metabolites
Coenzyme A; Glycerol 3-phosphate; Pyrophosphate; LPA(16:0/0:0); Cytidine triphosphate; Palmityl-CoA; Dihydroxyacetone phosphate; Cytidine monophosphate; NADPH; NADP; hexadec-2-enoyl-CoA; palmitoyl-CoA; hydron; water; phosphate; PA(12:0/16:0); PA(16:0/16:1(9Z)); CL(12:0/16:0/18:1(11Z)/26:1(9Z)); 1-MLCL(0:0/16:0/16:0/16:0); 2-MLCL(16:0/16:0/16:0/0:0); CDP-DG(12:0/16:0); CDP-DG(18:1(11Z)/26:1(9Z)); PGP(16:0/16:0); PG(16:0/16:0); Glycerone phosphate

Pathway: Cardiolipin Biosynthesis CL(12:0/16:0/18:1(11Z)/26:1(9Z)) (PW007241)